One subsystem of AGORA2 Staphylococcus aureus subsp aureus VC40, a genome-scale metabolic model of Staphylococcus aureus subsp aureus VC40, version 2.01: 9 reactions and 9 genes.

reaction | equation | compartment | EC | gene rule | PMID
tRNA uracil 4-sulfurtransferase | Adenylyl-[ThiS protein] + S-sulfanylcysteine-[IscS protein] + NADPH <=> AMP + HS-[IscS protein] + NADP+ + Thiocarboxy-[ThiS protein] | cytosol | - | 1028799.3.1551_21.peg | -
thiazole phosphate synthesis | ATP + L-cysteine + 1-deoxy-D-xylulose 5-phosphate + L-tyrosine => 4-Hydroxy-benzyl alcohol + 4-Methyl-5-(2-phosphoethyl)-thiazole + L-alanine + AMP + CO2 + H2O + H+ + Diphosphate | cytosol | - | unknown genes and SAVC_RS07845 | -
thiamine-phosphate diphosphorylase | 2-Methyl-4-amino-5-hydroxymethylpyrimidine diphosphate + 4-Methyl-5-(2-phosphoethyl)-thiazole + H+ => Diphosphate + Thiamin monophosphate | cytosol | 2.5.1.3 | SAVC_RS10180 | -
Thiamine-phosphate diphosphorylase | 2-Methyl-4-amino-5-hydroxymethylpyrimidine diphosphate + 4-Methyl-5-[2-(phosphonooxy)ethyl]-1,3-thiazole-2-carboxylate + 2 H+ <=> CO2 + Diphosphate + Thiamin monophosphate | cytosol | - | 1028799.3.1851_5.peg | -
Thiamin Pyrophosphokinase (Ec 2.7.6.2) | ATP + Thiamin => AMP + H+ + Thiamine diphosphate | cytosol | 2.7.6.2 | SAVC_RS05660 | -
thiaminase | H2O + Thiamin => 4-Amino-5-hydroxymethyl-2-methylpyrimidine + 4-Methyl-5-(2-hydroxyethyl)-thiazole + H+ | cytosol | 3.5.99.2 | SAVC_RS10195 | -
hydroxymethylpyrimidine kinase (ATP) | 4-Amino-5-hydroxymethyl-2-methylpyrimidine + ATP => 4-Amino-2-methyl-5-phosphomethylpyrimidine + ADP + H+ | cytosol | 2.7.1.49 | SAVC_RS10190 | -
phosphomethylpyrimidine kinase | 4-Amino-2-methyl-5-phosphomethylpyrimidine + ATP => 2-Methyl-4-amino-5-hydroxymethylpyrimidine diphosphate + ADP | cytosol | 2.7.4.7 | 1028799.3.1853_18.peg | -
hydroxyethylthiazole kinase | 4-Methyl-5-(2-hydroxyethyl)-thiazole + ATP => 4-Methyl-5-(2-phosphoethyl)-thiazole + ADP + H+ | cytosol | 2.7.1.50 | SAVC_RS10185 | -

Genes: SAVC_RS10185, SAVC_RS10190, 1028799.3.1853_18.peg, 1028799.3.1551_21.peg, SAVC_RS07845, SAVC_RS05660, SAVC_RS10195, SAVC_RS10180, 1028799.3.1851_5.peg

Subsystem: Thiamine metabolism